Fructose and mannose metabolism in Xylella fastidiosa (strain M23)
Subsystem of Path2Models BMID000000141017, a genome-scale metabolic model of Xylella fastidiosa (strain M23). It holds 13 reactions and 15 genes.
The model assigns no subsystems; reactions are grouped by the KEGG pathway of their KEGG reaction, so a group may be only a fragment of its pathway. Arrows are two-way because the pipeline did not curate directions.

reaction | equation | compartment | EC | gene rule | PMID
D-fructose-1,6-bisphosphate D-glyceraldehyde-3-phosphate-lyase (glycerone-phosphate-forming) | D-fructofuranose 1,6-bisphosphate(4-) <-> D-glyceraldehyde 3-phosphate + glycerone phosphate | intracellular | 4.1.2.13 | XfasM23_1946 or MetaCyc_GJJI_1988_MONOMER | -
D-glyceraldehyde-3-phosphate aldose-ketose-isomerase | glycerone phosphate <-> D-glyceraldehyde 3-phosphate | intracellular | 5.3.1.1 | XfasM23_0238 or MetaCyc_GJJI_255_MONOMER | -
D-Fructose 1-phosphate D-glyceraldehyde-3-phosphate-lyase | D-glyceraldehyde + glycerone phosphate <-> D-fructofuranose 1-phosphate(2-) | intracellular | 4.1.2.13 | XfasM23_1946 or MetaCyc_GJJI_1988_MONOMER | -
ATP:D-fructose-6-phosphate 1-phosphotransferase | H(+) + D-fructofuranose 1,6-bisphosphate(4-) + ADP <-> ATP + beta-D-fructofuranose 6-phosphate(2-) | intracellular | 2.7.1.11 | XfasM23_0209 or MetaCyc_GJJI_225_MONOMER | -
ATP:D-fructose 6-phosphotransferase | H(+) + ADP + beta-D-fructofuranose 6-phosphate(2-) <-> beta-D-fructofuranose + ATP | intracellular | 2.7.1.1, 2.7.1.4 | XfasM23_1240 | -
D-mannose-6-phosphate aldose-ketose-isomerase | beta-D-fructofuranose 6-phosphate(2-) <-> D-mannopyranose 6-phosphate(2-) | intracellular | 5.3.1.8 | XfasM23_0199 or MetaCyc_GJJI_215_MONOMER | -
D-mannose 6-phosphate 1,6-phosphomutase | alpha-D-mannose 1-phosphate(2-) <-> D-mannopyranose 6-phosphate(2-) | intracellular | 5.4.2.8 | XfasM23_0113 or XfasM23_0200 or MetaCyc_GJJI_121_MONOMER or MetaCyc_GJJI_216_MONOMER | -
D-Fructose-1,6-bisphosphate 1-phosphohydrolase | H2O + D-fructofuranose 1,6-bisphosphate(4-) <-> beta-D-fructofuranose 6-phosphate(2-) + phosphate | intracellular | 3.1.3.11 | XfasM23_0209 | -
diphosphate:D-fructose-6-phosphate 1-phosphotransferase | H(+) + D-fructofuranose 1,6-bisphosphate(4-) + phosphate <-> diphosphate(3-) + beta-D-fructofuranose 6-phosphate(2-) | intracellular | 2.7.1.90 | XfasM23_0209 or MetaCyc_GJJI_225_MONOMER | -
GTP:alpha-D-mannose-1-phosphate guanylyltransferase | H(+) + GTP + alpha-D-mannose 1-phosphate(2-) <-> diphosphate(3-) + GDP-alpha-D-mannose | intracellular | 2.7.7.13 | XfasM23_0199 or MetaCyc_GJJI_215_MONOMER | -
GDP-mannose 4,6-hydro-lyase (GDP-4-dehydro-6-deoxy-D-mannose-forming) | H2O + GDP-4-dehydro-6-deoxy-alpha-D-mannose(2-) <-> GDP-alpha-D-mannose | intracellular | 4.2.1.47 | XfasM23_1630 or MetaCyc_GJJI_1667_MONOMER | -
GDP:D-mannose-1-phosphate guanylyltransferase | H(+) + GDP-alpha-D-mannose + phosphate <-> H(+) + GDP(2-) + alpha-D-mannose 1-phosphate(2-) | intracellular | 2.7.7.22 | XfasM23_0199 or MetaCyc_GJJI_215_MONOMER | -
R02438 | L-rhamnofuranose <-> L-rhamnopyranose | intracellular | - | - | -

Genes: XfasM23_1946, MetaCyc_GJJI_1988_MONOMER, XfasM23_0238, MetaCyc_GJJI_255_MONOMER, XfasM23_0209, MetaCyc_GJJI_225_MONOMER, XfasM23_1240, XfasM23_0199, MetaCyc_GJJI_215_MONOMER, XfasM23_0113, XfasM23_0200, MetaCyc_GJJI_121_MONOMER, MetaCyc_GJJI_216_MONOMER, XfasM23_1630, MetaCyc_GJJI_1667_MONOMER